Porphyrin and chlorophyll metabolism in Porphyromonas asaccharolytica (metagenomic species pangenome msp_1570)
Subsystem of Gut microbiome atlas model msp_1570, a genome-scale metabolic model of Porphyromonas asaccharolytica (metagenomic species pangenome msp_1570). It holds 33 reactions.
The model file names no subsystems; reactions are grouped by the subsystem or pathway that their identifiers have in BiGG, VMH, KEGG or MetaCyc, so a group may be only a fragment of its pathway.

reaction | equation | compartment | EC | gene rule | PMID
rxn00029: 5-Aminolevulinate hydro-lyase(adding 5-aminolevulinate and | 2 5-Aminolevulinate -> 2 H2O + H+ + Porphobilinogen | cytosol | 4.2.1.24 | - | -
rxn00060: Porphobilinogen ammonia-lyase (polymerizing) | H2O + 4 Porphobilinogen -> 4 NH3 + Hydroxymethylbilane | cytosol | 2.5.1.61, 4.3.1.8 | - | -
rxn02264: Hydroxymethylbilane hydro-lyase(cyclizing) | Hydroxymethylbilane <-> H2O + UroporphyrinogenIII | cytosol | 4.2.1.75 | - | -
rxn02288: Uroporphyrinogen-III carboxy-lyase | 4 H+ + UroporphyrinogenIII <-> 4 CO2 + CoproporphyrinogenIII | cytosol | 4.1.1.37 | - | -
rxn02303: Coproporphyrinogen:oxygen oxidoreductase(decarboxylating) | O2 + 2 H+ + CoproporphyrinogenIII -> 2 H2O + 2 CO2 + ProtoporphyrinogenIX | cytosol | 1.3.3.3 | - | -
rxn02304: Protoporphyrinogen-IX:oxygen oxidoreductase | 3 O2 + 2 ProtoporphyrinogenIX -> 6 H2O + 2 Protoporphyrin | cytosol | 1.3.3.4 | - | -
rxn00224: Protoporphyrin ferro-lyase | Protoporphyrin + Fe2+ -> Heme + 2 H+ | cytosol | 4.99.1.1 | - | -
rxn04704: coproporphyrinogen-III:S-adenosyl-L-methionine | 2 S-Adenosyl-L-methionine + CoproporphyrinogenIII <-> 2 CO2 + 2 L-Methionine + ProtoporphyrinogenIX + 2 5'-Deoxyadenosine | cytosol | 1.3.99.22 | - | -
rxn02897: Nicotinate-nucleotide:dimethylbenzimidazole | Nicotinate ribonucleotide + Dimethylbenzimidazole <-> H+ + Niacin + alpha-Ribazole 5'-phosphate | cytosol | 2.4.2.21 | - | -
rxn03150: alpha-ribazole 5-phosphate phosphatase | H2O + alpha-Ribazole 5'-phosphate -> Phosphate + H+ + alpha-Ribazole | cytosol | 3.1.3.73 | - | -
rxn03538: Adenosylcobalamin 5'-phosphate synthase | alpha-Ribazole + Adenosylcobinamide-GDP <-> GMP + Calomide | cytosol | 2.7.8.26 | - | -
rxn08194: cob(I)alamin adenosyltransferase | ATP + Cbl <-> Calomide + Triphosphate | cytosol | 2.5.1.17 | - | -
rxn03535: ATP:cob(I)yrinic acid-a,c-diamide Cobeta-adenosyltransferase | Triphosphate + Adenosyl cobyrinate diamide -> ATP + Cob(I)yrinate diamide | cytosol | 2.5.1.17 | - | -
rxn05029: ATP:cobinamide Cobeta-adenosyltransferase | Triphosphate + Adenosyl cobinamide -> ATP + Cobinamide | cytosol | 2.5.1.17 | - | -
rxn03384: Uroporphyrinogen I carboxy-lyase | 4 H+ + UroporphyrinogenI <-> 4 CO2 + CoproporphyrinogenI | cytosol | 4.1.1.37 | - | -
rxn03540: adenosylcobyric acid synthase (glutamine-hydrolysing) | 4 H2O + 4 ATP + 4 L-Glutamine + Adenosyl cobyrinate diamide <-> 4 ADP + 4 Phosphate + 4 L-Glutamate + 4 H+ + Adenosylcobyric acid | cytosol | 6.3.5.10 | - | -
rxn06887 | 2 H2O + 2 ATP + 2 L-Glutamine + Hydrogenobyrinate <-> 2 ADP + 2 Phosphate + 2 L-Glutamate + 2 H+ + Hydrogenobyrinate diamide | cytosol | 6.3.5.9 | - | -
rxn06937: L-Glutamate:tRNA(Glu) ligase (AMP-forming) | ATP + L-Glutamate + H+ + tRNA-Glu -> PPi + AMP + L-Glutamyl-tRNA-Glu | cytosol | 6.1.1.17, 6.1.1.24 | - | -
rxn06979 | 2 H2O + 2 ATP + 2 L-Glutamine + Cobyrinate <-> 2 ADP + 2 Phosphate + 2 L-Glutamate + 2 H+ + Cob(II)yrinate diamide | cytosol | 6.3.1.- | - | -
rxn10476: cobaltochelatase | H2O + ATP + Co2+ + Hydrogenobyrinate diamide <-> ADP + Phosphate + 2 H+ + Cob(II)yrinate diamide | cytosol | 6.6.1.2 | - | -
rxn04384: adenosylcobyric acid:(R)-1-aminopropan-2-yl phosphate ligase | ATP + (R)-1-Aminopropan-2-yl phosphate + Adenosylcobyric acid <-> ADP + Phosphate + 2 H+ + Adenosyl cobinamide phosphate | cytosol | 6.3.1.10 | - | -
rxn03536: Adenosyl cobinamide kinase | ADP + H+ + Adenosyl cobinamide phosphate -> ATP + Adenosyl cobinamide | cytosol | 2.7.1.156 | - | -
rxn05054: adenosylcobyric acid:(R)-1-aminopropan-2-ol ligase (ADP-forming) | ADP + Phosphate + H+ + Adenosyl cobinamide -> ATP + 1-Aminopropan-2-ol + Adenosylcobyric acid | cytosol | 6.3.1.10 | - | -
rxn03537: Adenosyl cobinamide phosphate guanyltransferase | GTP + H+ + Adenosyl cobinamide phosphate <-> PPi + Adenosylcobinamide-GDP | cytosol | 2.7.7.62 | - | -
rxn04413 | GDP + H+ + Adenosyl cobinamide phosphate -> GTP + Adenosyl cobinamide | cytosol | 2.7.1.156 | - | -
rxn04045: sirohydrochlorin cobalt-lyase | Cobalt-precorrin 2 -> 2 H+ + Co2+ + Sirohydrochlorin | cytosol | 4.99.1.3 | - | -
rxn04385: L-threonine-O-3-phosphate carboxy-lyase | H+ + L-Threonine phosphate -> CO2 + (R)-1-Aminopropan-2-yl phosphate | cytosol | 4.1.1.81 | - | -
rxn02775: S-Adenosyl-L-methionine:precorrin-4 C20-methyltransferase | S-Adenosyl-L-methionine + H+ + Precorrin 2 <-> S-Adenosyl-homocysteine + Precorrin 3A | cytosol | 2.1.1.130 | - | -
rxn03491: S-Adenosyl-L-methionine:1-precorrin-6Y C5,15-methyltransferase | 2 S-Adenosyl-L-methionine + Precorrin 6B <-> CO2 + 2 S-Adenosyl-homocysteine + 2 H+ + Precorrin 8 | cytosol | 2.1.1.132 | - | -
rxn03514: S-adenosyl-L-methionine:precorrin-4 C11 methyltransferase | S-Adenosyl-L-methionine + Precorrin 4 <-> S-Adenosyl-homocysteine + H+ + Precorrin 5 | cytosol | 2.1.1.133 | - | -
rxn04048: cobalt-precorrin-4 methyltransferase | S-Adenosyl-L-methionine + Cobalt-precorrin 4 <-> S-Adenosyl-homocysteine + Cobalt-precorrin 5 | cytosol | 2.1.1.133 | - | -
rxn07587 | S-Adenosyl-homocysteine + H+ + Cobalt-precorrin 6 -> S-Adenosyl-L-methionine + Cobalt-precorrin 5B | cytosol | 2.1.1.195 | - | -
rxn14270: S-adenosyl-L-methionine:cobalt-factor-II C20-methyltransferase | S-Adenosyl-L-methionine + Cobalt-precorrin 2 <-> S-Adenosyl-homocysteine + Cobalt-factor III | cytosol | 2.1.1.151 | - | -